Path2Models BMID000000141424: Inositol phosphate metabolism
Organism: Stigmatella aurantiaca (strain DW4/3-1)
17 reactions and 17 genes.
The model assigns no subsystems; reactions are grouped by the KEGG pathway of their KEGG reaction, so a group may be only a fragment of its pathway. Arrows are two-way because the pipeline did not curate directions.

- glycerone phosphate ⇌ D-glyceraldehyde 3-phosphate in the intracellular. D-glyceraldehyde-3-phosphate aldose-ketose-isomerase (EC 5.3.1.1), encoded by STAUR_5234 or MetaCyc_GCZI_5234_MONOMER. KEGG R01015.
- beta-D-glucose 6-phosphate(2-) ⇌ 1D-myo-inositol 3-phosphate(2-) in the intracellular. 1D-myo-inositol-3-phosphate lyase (isomerizing) (EC 5.5.1.4), encoded by STAUR_3307 or STAUR_7982 or MetaCyc_GCZI_7982_MONOMER or MetaCyc_GCZI_3307_MONOMER. KEGG R07324.
- H2O + 1D-myo-inositol 3-phosphate(2-) ⇌ myo-inositol + phosphate in the intracellular. 1D-myo-Inositol 3-phosphate phosphohydrolase (EC 3.1.3.25), encoded by STAUR_2680. KEGG R01187.
- H(+) + NADH(2-) + 2,4,6/3,5-pentahydroxycyclohexanone ⇌ myo-inositol + NAD(+) in the intracellular. myo-Inositol:NAD+ 2-oxidoreductase (EC 1.1.1.18), encoded by STAUR_6929. KEGG R01183.
- H2O + 1D-myo-inositol 4-phosphate(2-) ⇌ myo-inositol + phosphate in the intracellular. 1D-myo-Inositol 4-phosphate phosphohydrolase (EC 3.1.3.25), encoded by STAUR_2680. KEGG R01186.
- H2O + 1D-myo-inositol 1-phosphate(2-) ⇌ myo-inositol + phosphate in the intracellular. 1D-myo-Inositol 1-phosphate phosphohydrolase (EC 3.1.3.25), encoded by STAUR_2680. KEGG R01185.
- CoA + 3-oxopropanoate + NAD(+) ⇌ NADH(2-) + CO(2) + acetyl-CoA(4-) in the intracellular. 3-Oxopropanoate:NAD+ oxidoreductase (decarboxylating, CoA-acetylating) (EC 1.2.1.-, 1.2.1.18, 1.2.1.27), encoded by STAUR_0135. KEGG R00705.
- CO(2) + acetyl-CoA(4-) + NADPH ⇌ CoA + 3-oxopropanoate + NADP(+) in the intracellular. 3-Oxopropanoate:NADP+ oxidoreductase (decarboxylating, CoA-acetylating) (EC 1.2.1.-, 1.2.1.18), encoded by STAUR_0135. KEGG R00706.
- scyllo-inositol + NADP(+) ⇌ H(+) + NADPH + 2,4,6/3,5-pentahydroxycyclohexanone in the intracellular. scyllo-inositol:NADP+ oxidoreductase (EC 1.1.1.-), encoded by STAUR_3951. KEGG R09954.
- H(+) + 3D-3,5/4-trihydroxycyclohexane-1,2-dione + H2O ⇌ 2,4,6/3,5-pentahydroxycyclohexanone in the intracellular. 2,4,6/3,5-Pentahydroxycyclohexanone hydro-lyase (EC 4.2.1.44), encoded by STAUR_6931. KEGG R02782.
- scyllo-inositol + NAD(+) ⇌ H(+) + NADH(2-) + 2,4,6/3,5-pentahydroxycyclohexanone in the intracellular. scyllo-inositol:NAD+ oxidoreductase (EC 1.1.1.-), encoded by STAUR_3951. KEGG R09953.
- H(+) + NADH(2-) + 2D-2,3,5/4,6-pentahydroxycyclohexanone ⇌ 1D-chiro-inositol + NAD(+) in the intracellular. D-chiro-inositol:NAD+ oxidoreductase (EC 1.1.1.18, 1.1.1.n6), encoded by STAUR_6929. KEGG R09951.
- H2O + 1D-myo-inositol hexakisphosphate ⇌ 1D-myo-inositol 1,2,4,5,6-pentakisphosphate(10-) + phosphate in the intracellular. myo-Inositol-hexakisphosphate 3-phosphohydrolase (EC 3.1.3.62, 3.1.3.8), encoded by STAUR_6034 or MetaCyc_GCZI_6034_MONOMER. KEGG R03371.
- H2O + a 1-phosphatidyl-1D-myo-inositol ⇌ 1,2-diacyl-sn-glycerol + 1D-myo-inositol 1-phosphate(2-) in the intracellular. 1-Phosphatidyl-D-myo-inositol inositolphosphohydrolase (EC 3.1.4.3, 4.6.1.13), encoded by STAUR_3495 or STAUR_7751. KEGG R03332.
- H(+) + 3D-3,5/4-trihydroxycyclohexane-1,2-dione + H2O ⇌ H(+) + 5-deoxy-D-glucuronate in the intracellular. 3D-(3,5/4)-Trihydroxycyclohexane-1,2-dione acylhydrolase (decyclizing) (EC 3.7.1.-, 3.7.1.n2), encoded by STAUR_6932. KEGG R08603.
- 5-dehydro-2-deoxy-D-gluconate ⇌ 5-deoxy-D-glucuronate in the intracellular. 5-Deoxy-glucuranate isomerase (EC 5.3.1.-, 5.3.1.n1), encoded by STAUR_6933. KEGG R08503.
- H2O + 1D-myo-inositol hexakisphosphate ⇌ 1D-myo-inositol 1,2,3,5,6-pentakisphosphate(10-) + phosphate in the intracellular. myo-inositol-hexakisphosphate 4-phosphohydrolase (EC 3.1.3.26, 3.1.3.62), encoded by MetaCyc_GCZI_6034_MONOMER. KEGG R03372.

Genes: STAUR_5234, MetaCyc_GCZI_5234_MONOMER, STAUR_0135, STAUR_2680, STAUR_3307, STAUR_7982, MetaCyc_GCZI_7982_MONOMER, MetaCyc_GCZI_3307_MONOMER, STAUR_6929, STAUR_6034, MetaCyc_GCZI_6034_MONOMER, STAUR_3495, STAUR_7751, STAUR_6931, STAUR_6932, STAUR_6933, STAUR_3951